A KEGG organism pathway
Organism: Seonamhaeicola sp. S2-3 (Prokaryotes > Bacteria > Bacteroidota > Seonamhaeicola)
Genes are placed on KEGG's reference pathway by orthology. The organism may not use every step.

Reaction sequence 1:
(1) Acetyl-[acyl-carrier protein] + Malonyl-[acyl-carrier protein] => Acetoacetyl-[acp]. Acetyl-[acyl-carrier protein] + Malonyl-[acyl-carrier protein] <=> Acetoacetyl-[acp] + CO2 + Acyl-carrier protein (R04355, EC 2.3.1.179). Catalysed by 3-oxoacyl-[acyl-carrier-protein] synthase II: BWZ22_06360.
(2) Acetoacetyl-[acp] => (3R)-3-Hydroxybutanoyl-[acyl-carrier protein]. (3R)-3-Hydroxybutanoyl-[acyl-carrier protein] + NADP+ <=> Acetoacetyl-[acp] + NADPH + H+ (R04533, EC 1.1.1.100). Catalysed by 3-oxoacyl-[acyl-carrier protein] reductase: BWZ22_12855, BWZ22_14575.
(3) (3R)-3-Hydroxybutanoyl-[acyl-carrier protein] => But-2-enoyl-[acyl-carrier protein]. (3R)-3-Hydroxybutanoyl-[acyl-carrier protein] <=> But-2-enoyl-[acyl-carrier protein] + H2O (R04428, EC 4.2.1.59). Catalysed by UDP-3-O-[3-hydroxymyristoyl] N-acetylglucosamine deacetylase / 3-hydroxyacyl-[acyl-carrier-protein] dehydratase: BWZ22_14600.
(4) But-2-enoyl-[acyl-carrier protein] => Butyryl-[acp]. Butyryl-[acp] + NAD+ <=> But-2-enoyl-[acyl-carrier protein] + NADH + H+ (R04429, EC 1.3.1.9). Catalysed by enoyl-[acyl-carrier protein] reductase I: BWZ22_00025; enoyl-[acyl-carrier protein] reductase II: BWZ22_00225. Alternatively: Butyryl-[acp] + NADP+ <=> But-2-enoyl-[acyl-carrier protein] + NADPH + H+ (R04430, EC 1.3.1.10). Catalysed by enoyl-[acyl-carrier protein] reductase I: BWZ22_00025.
(5) Butyryl-[acp] + Malonyl-[acyl-carrier protein] => 3-Oxohexanoyl-[acp]. Butyryl-[acp] + Malonyl-[acyl-carrier protein] <=> 3-Oxohexanoyl-[acp] + CO2 + Acyl-carrier protein (R04952, EC 2.3.1.179). Catalysed by 3-oxoacyl-[acyl-carrier-protein] synthase II: BWZ22_06360.
(6) 3-Oxohexanoyl-[acp] => (3R)-3-Hydroxyhexanoyl-[acyl-carrier protein]. (3R)-3-Hydroxyhexanoyl-[acyl-carrier protein] + NADP+ <=> 3-Oxohexanoyl-[acp] + NADPH + H+ (R04953, EC 1.1.1.100). Catalysed by 3-oxoacyl-[acyl-carrier protein] reductase: BWZ22_12855, BWZ22_14575.
(7) (3R)-3-Hydroxyhexanoyl-[acyl-carrier protein] => trans-Hex-2-enoyl-[acp]. (3R)-3-Hydroxyhexanoyl-[acyl-carrier protein] <=> trans-Hex-2-enoyl-[acp] + H2O (R04954, EC 4.2.1.59). Catalysed by UDP-3-O-[3-hydroxymyristoyl] N-acetylglucosamine deacetylase / 3-hydroxyacyl-[acyl-carrier-protein] dehydratase: BWZ22_14600.
(8) trans-Hex-2-enoyl-[acp] => Hexanoyl-[acp]. Hexanoyl-[acp] + NAD+ <=> trans-Hex-2-enoyl-[acp] + NADH + H+ (R04955, EC 1.3.1.9). Catalysed by enoyl-[acyl-carrier protein] reductase I: BWZ22_00025; enoyl-[acyl-carrier protein] reductase II: BWZ22_00225. Alternatively: Hexanoyl-[acp] + NADP+ <=> trans-Hex-2-enoyl-[acp] + NADPH + H+ (R04956, EC 1.3.1.10). Catalysed by enoyl-[acyl-carrier protein] reductase I: BWZ22_00025.
(9) Hexanoyl-[acp] + Malonyl-[acyl-carrier protein] => 3-Oxooctanoyl-[acp]. Hexanoyl-[acp] + Malonyl-[acyl-carrier protein] <=> 3-Oxooctanoyl-[acp] + CO2 + Acyl-carrier protein (R04957, EC 2.3.1.179). Catalysed by 3-oxoacyl-[acyl-carrier-protein] synthase II: BWZ22_06360.
(10) 3-Oxooctanoyl-[acp] => (3R)-3-Hydroxyoctanoyl-[acyl-carrier protein]. (3R)-3-Hydroxyoctanoyl-[acyl-carrier protein] + NADP+ <=> 3-Oxooctanoyl-[acp] + NADPH + H+ (R04536, EC 1.1.1.100). Catalysed by 3-oxoacyl-[acyl-carrier protein] reductase: BWZ22_12855, BWZ22_14575.
(11) (3R)-3-Hydroxyoctanoyl-[acyl-carrier protein] => trans-Oct-2-enoyl-[acp]. (3R)-3-Hydroxyoctanoyl-[acyl-carrier protein] <=> trans-Oct-2-enoyl-[acp] + H2O (R04537, EC 4.2.1.59). Catalysed by UDP-3-O-[3-hydroxymyristoyl] N-acetylglucosamine deacetylase / 3-hydroxyacyl-[acyl-carrier-protein] dehydratase: BWZ22_14600.
(12) trans-Oct-2-enoyl-[acp] => Octanoyl-[acp]. Octanoyl-[acp] + NAD+ <=> trans-Oct-2-enoyl-[acp] + NADH + H+ (R04958, EC 1.3.1.9). Catalysed by enoyl-[acyl-carrier protein] reductase I: BWZ22_00025; enoyl-[acyl-carrier protein] reductase II: BWZ22_00225. Alternatively: Octanoyl-[acp] + NADP+ <=> trans-Oct-2-enoyl-[acp] + NADPH + H+ (R04959, EC 1.3.1.10). Catalysed by enoyl-[acyl-carrier protein] reductase I: BWZ22_00025.
(13) Octanoyl-[acp] + Malonyl-[acyl-carrier protein] => 3-Oxodecanoyl-[acp]. Octanoyl-[acp] + Malonyl-[acyl-carrier protein] <=> 3-Oxodecanoyl-[acp] + CO2 + Acyl-carrier protein (R04960, EC 2.3.1.179). Catalysed by 3-oxoacyl-[acyl-carrier-protein] synthase II: BWZ22_06360.
(14) 3-Oxodecanoyl-[acp] => (3R)-3-Hydroxydecanoyl-[acyl-carrier protein]. (3R)-3-Hydroxydecanoyl-[acyl-carrier protein] + NADP+ <=> 3-Oxodecanoyl-[acp] + NADPH (R04534, EC 1.1.1.100). Catalysed by 3-oxoacyl-[acyl-carrier protein] reductase: BWZ22_12855, BWZ22_14575.
(15) (3R)-3-Hydroxydecanoyl-[acyl-carrier protein] => trans-Dec-2-enoyl-[acp]. (3R)-3-Hydroxydecanoyl-[acyl-carrier protein] <=> trans-Dec-2-enoyl-[acp] + H2O (R04535, EC 4.2.1.59). Catalysed by UDP-3-O-[3-hydroxymyristoyl] N-acetylglucosamine deacetylase / 3-hydroxyacyl-[acyl-carrier-protein] dehydratase: BWZ22_14600.
(16) trans-Dec-2-enoyl-[acp] => Decanoyl-[acp]. Decanoyl-[acp] + NAD+ <=> trans-Dec-2-enoyl-[acp] + NADH + H+ (R04961, EC 1.3.1.9). Catalysed by enoyl-[acyl-carrier protein] reductase I: BWZ22_00025; enoyl-[acyl-carrier protein] reductase II: BWZ22_00225. Alternatively: Decanoyl-[acp] + NADP+ <=> trans-Dec-2-enoyl-[acp] + NADPH + H+ (R04962, EC 1.3.1.10). Catalysed by enoyl-[acyl-carrier protein] reductase I: BWZ22_00025.
(17) Decanoyl-[acp] + Malonyl-[acyl-carrier protein] => 3-Oxododecanoyl-[acp]. Decanoyl-[acp] + Malonyl-[acyl-carrier protein] <=> 3-Oxododecanoyl-[acp] + CO2 + Acyl-carrier protein (R04963, EC 2.3.1.179). Catalysed by 3-oxoacyl-[acyl-carrier-protein] synthase II: BWZ22_06360.
(18) 3-Oxododecanoyl-[acp] => (3R)-3-Hydroxydodecanoyl-[acyl-carrier protein]. (3R)-3-Hydroxydodecanoyl-[acyl-carrier protein] + NADP+ <=> 3-Oxododecanoyl-[acp] + NADPH + H+ (R04964, EC 1.1.1.100). Catalysed by 3-oxoacyl-[acyl-carrier protein] reductase: BWZ22_12855, BWZ22_14575.
(19) (3R)-3-Hydroxydodecanoyl-[acyl-carrier protein] => trans-Dodec-2-enoyl-[acp]. (3R)-3-Hydroxydodecanoyl-[acyl-carrier protein] <=> trans-Dodec-2-enoyl-[acp] + H2O (R04965, EC 4.2.1.59). Catalysed by UDP-3-O-[3-hydroxymyristoyl] N-acetylglucosamine deacetylase / 3-hydroxyacyl-[acyl-carrier-protein] dehydratase: BWZ22_14600.
(20) trans-Dodec-2-enoyl-[acp] => Dodecanoyl-[acyl-carrier protein]. Dodecanoyl-[acyl-carrier protein] + NAD+ <=> trans-Dodec-2-enoyl-[acp] + NADH + H+ (R04724, EC 1.3.1.9). Catalysed by enoyl-[acyl-carrier protein] reductase I: BWZ22_00025; enoyl-[acyl-carrier protein] reductase II: BWZ22_00225. Alternatively: Dodecanoyl-[acyl-carrier protein] + NADP+ <=> trans-Dodec-2-enoyl-[acp] + NADPH + H+ (R04725, EC 1.3.1.10). Catalysed by enoyl-[acyl-carrier protein] reductase I: BWZ22_00025.
(21) Dodecanoyl-[acyl-carrier protein] + Malonyl-[acyl-carrier protein] => 3-Oxotetradecanoyl-[acp]. Dodecanoyl-[acyl-carrier protein] + Malonyl-[acyl-carrier protein] <=> 3-Oxotetradecanoyl-[acp] + CO2 + Acyl-carrier protein (R04726, EC 2.3.1.179). Catalysed by 3-oxoacyl-[acyl-carrier-protein] synthase II: BWZ22_06360.
(22) 3-Oxotetradecanoyl-[acp] => (3R)-3-Hydroxytetradecanoyl-[acyl-carrier protein]. (3R)-3-Hydroxytetradecanoyl-[acyl-carrier protein] + NADP+ <=> 3-Oxotetradecanoyl-[acp] + NADPH + H+ (R04566, EC 1.1.1.100). Catalysed by 3-oxoacyl-[acyl-carrier protein] reductase: BWZ22_12855, BWZ22_14575.
(23) (3R)-3-Hydroxytetradecanoyl-[acyl-carrier protein] => trans-Tetradec-2-enoyl-[acp]. (3R)-3-Hydroxytetradecanoyl-[acyl-carrier protein] <=> trans-Tetradec-2-enoyl-[acp] + H2O (R04568, EC 4.2.1.59). Catalysed by UDP-3-O-[3-hydroxymyristoyl] N-acetylglucosamine deacetylase / 3-hydroxyacyl-[acyl-carrier-protein] dehydratase: BWZ22_14600.
(24) trans-Tetradec-2-enoyl-[acp] => Tetradecanoyl-[acp]. Tetradecanoyl-[acp] + NAD+ <=> trans-Tetradec-2-enoyl-[acp] + NADH + H+ (R04966, EC 1.3.1.9). Catalysed by enoyl-[acyl-carrier protein] reductase I: BWZ22_00025; enoyl-[acyl-carrier protein] reductase II: BWZ22_00225. Alternatively: Tetradecanoyl-[acp] + NADP+ <=> trans-Tetradec-2-enoyl-[acp] + NADPH + H+ (R04967, EC 1.3.1.10). Catalysed by enoyl-[acyl-carrier protein] reductase I: BWZ22_00025.
(25) Tetradecanoyl-[acp] + Malonyl-[acyl-carrier protein] => 3-Oxohexadecanoyl-[acp]. Tetradecanoyl-[acp] + Malonyl-[acyl-carrier protein] <=> 3-Oxohexadecanoyl-[acp] + CO2 + Acyl-carrier protein (R04968, EC 2.3.1.179). Catalysed by 3-oxoacyl-[acyl-carrier-protein] synthase II: BWZ22_06360.
(26) 3-Oxohexadecanoyl-[acp] => (3R)-3-Hydroxypalmitoyl-[acyl-carrier protein]. (3R)-3-Hydroxypalmitoyl-[acyl-carrier protein] + NADP+ <=> 3-Oxohexadecanoyl-[acp] + NADPH + H+ (R04543, EC 1.1.1.100). Catalysed by 3-oxoacyl-[acyl-carrier protein] reductase: BWZ22_12855, BWZ22_14575.
(27) (3R)-3-Hydroxypalmitoyl-[acyl-carrier protein] => trans-Hexadec-2-enoyl-[acp]. (3R)-3-Hydroxypalmitoyl-[acyl-carrier protein] <=> trans-Hexadec-2-enoyl-[acp] + H2O (R04544, EC 4.2.1.59). Catalysed by UDP-3-O-[3-hydroxymyristoyl] N-acetylglucosamine deacetylase / 3-hydroxyacyl-[acyl-carrier-protein] dehydratase: BWZ22_14600.
(28) trans-Hexadec-2-enoyl-[acp] => Hexadecanoyl-[acp]. Hexadecanoyl-[acp] + NAD+ <=> trans-Hexadec-2-enoyl-[acp] + NADH + H+ (R04969, EC 1.3.1.9). Catalysed by enoyl-[acyl-carrier protein] reductase I: BWZ22_00025; enoyl-[acyl-carrier protein] reductase II: BWZ22_00225. Alternatively: Hexadecanoyl-[acp] + NADP+ <=> trans-Hexadec-2-enoyl-[acp] + NADPH + H+ (R04970, EC 1.3.1.10). Catalysed by enoyl-[acyl-carrier protein] reductase I: BWZ22_00025.

Reaction sequence 2 (genes listed for only part of it):
(1) Acetyl-CoA => Malonyl-CoA. ATP + Acetyl-CoA + HCO3- <=> ADP + Orthophosphate + Malonyl-CoA (R00742, EC 6.4.1.2). Catalysed by acetyl-CoA carboxylase, biotin carboxylase subunit: BWZ22_06580; acetyl-CoA carboxylase carboxyl transferase subunit alpha: BWZ22_00705; acetyl-CoA carboxylase carboxyl transferase subunit beta: BWZ22_11890; acetyl-CoA carboxylase biotin carboxyl carrier protein: BWZ22_06585.
(2) Malonyl-CoA => Malonyl-[acyl-carrier protein]. Malonyl-CoA + Acyl-carrier protein <=> CoA + Malonyl-[acyl-carrier protein] (R01626, EC 2.3.1.39). Catalysed by [acyl-carrier-protein] S-malonyltransferase: BWZ22_08715.
(3) From the substrate of step 1: Acetyl-CoA => Acetyl-[acyl-carrier protein]. Reaction R01624. No gene is listed for this step.
(4) Acetyl-[acyl-carrier protein] + Malonyl-[acyl-carrier protein] => Acetoacetyl-[acp]. Reaction R04355 (BWZ22_06360), as in step 1 of reaction sequence 1.
* Alternative to steps 3-4: Acetyl-CoA + Malonyl-[acyl-carrier protein] => Acetoacetyl-[acp]. Acetyl-CoA + Malonyl-[acyl-carrier protein] <=> Acetoacetyl-[acp] + CoA + CO2 (R10707, EC 2.3.1.180). Catalysed by 3-oxoacyl-[acyl-carrier-protein] synthase III: BWZ22_01760, BWZ22_03755, BWZ22_06590.

Further reactions:
* (S)-3-Hydroxyhexadecanoyl-CoA <=> 3-Oxopalmitoyl-CoA. (S)-3-Hydroxyhexadecanoyl-CoA + NAD+ <=> 3-Oxopalmitoyl-CoA + NADH + H+ (R04737, EC 1.1.1.35). Catalysed by 3-hydroxyacyl-CoA dehydrogenase: BWZ22_10955.
* 3-Oxopalmitoyl-CoA <=> Tetradecanoyl-CoA + Acetyl-CoA. Tetradecanoyl-CoA + Acetyl-CoA <=> CoA + 3-Oxopalmitoyl-CoA (R03991, EC 2.3.1.16). Catalysed by acetyl-CoA acyltransferase: BWZ22_10950.
* (S)-3-Hydroxytetradecanoyl-CoA <=> 3-Oxotetradecanoyl-CoA. (S)-3-Hydroxytetradecanoyl-CoA + NAD+ <=> 3-Oxotetradecanoyl-CoA + NADH (R04739, EC 1.1.1.35). Catalysed by 3-hydroxyacyl-CoA dehydrogenase: BWZ22_10955.
* 3-Oxotetradecanoyl-CoA <=> Lauroyl-CoA + Acetyl-CoA. Lauroyl-CoA + Acetyl-CoA <=> CoA + 3-Oxotetradecanoyl-CoA (R03858, EC 2.3.1.16). Catalysed by acetyl-CoA acyltransferase: BWZ22_10950.
* (S)-3-Hydroxydodecanoyl-CoA <=> 3-Oxododecanoyl-CoA. (S)-3-Hydroxydodecanoyl-CoA + NAD+ <=> 3-Oxododecanoyl-CoA + NADH + H+ (R04741, EC 1.1.1.35). Catalysed by 3-hydroxyacyl-CoA dehydrogenase: BWZ22_10955.
* 3-Oxododecanoyl-CoA <=> Decanoyl-CoA + Acetyl-CoA. Decanoyl-CoA + Acetyl-CoA <=> CoA + 3-Oxododecanoyl-CoA (R04742, EC 2.3.1.16). Catalysed by acetyl-CoA acyltransferase: BWZ22_10950.
* (S)-Hydroxydecanoyl-CoA <=> 3-Oxodecanoyl-CoA. (S)-Hydroxydecanoyl-CoA + NAD+ <=> 3-Oxodecanoyl-CoA + NADH + H+ (R04743, EC 1.1.1.35). Catalysed by 3-hydroxyacyl-CoA dehydrogenase: BWZ22_10955.
* 3-Oxodecanoyl-CoA <=> Octanoyl-CoA + Acetyl-CoA. Octanoyl-CoA + Acetyl-CoA <=> CoA + 3-Oxodecanoyl-CoA (R03778, EC 2.3.1.16). Catalysed by acetyl-CoA acyltransferase: BWZ22_10950.
* (S)-3-Hydroxyoctanoyl-CoA <=> 3-Oxooctanoyl-CoA. (S)-3-Hydroxyoctanoyl-CoA + NAD+ <=> 3-Oxooctanoyl-CoA + NADH + H+ (R04745, EC 1.1.1.35). Catalysed by 3-hydroxyacyl-CoA dehydrogenase: BWZ22_10955.
* 3-Oxooctanoyl-CoA <=> Hexanoyl-CoA + Acetyl-CoA. Hexanoyl-CoA + Acetyl-CoA <=> CoA + 3-Oxooctanoyl-CoA (R04747, EC 2.3.1.16). Catalysed by acetyl-CoA acyltransferase: BWZ22_10950.
* (S)-Hydroxyhexanoyl-CoA <=> 3-Oxohexanoyl-CoA. (S)-Hydroxyhexanoyl-CoA + NAD+ <=> 3-Oxohexanoyl-CoA + NADH + H+ (R04748, EC 1.1.1.35). Catalysed by 3-hydroxyacyl-CoA dehydrogenase: BWZ22_10955.
* 3-Oxohexanoyl-CoA <=> Butanoyl-CoA + Acetyl-CoA. Acetyl-CoA + Butanoyl-CoA <=> CoA + 3-Oxohexanoyl-CoA (R01177, EC 2.3.1.16, 2.3.1.9). Catalysed by acetyl-CoA C-acetyltransferase: BWZ22_12615; acetyl-CoA acyltransferase: BWZ22_10950.
* (S)-3-Hydroxybutanoyl-CoA <=> Acetoacetyl-CoA. (S)-3-Hydroxybutanoyl-CoA + NAD+ <=> Acetoacetyl-CoA + NADH + H+ (R01975, EC 1.1.1.35). Catalysed by 3-hydroxyacyl-CoA dehydrogenase: BWZ22_10955.
* Acetoacetyl-CoA <=> Acetyl-CoA. 2 Acetyl-CoA <=> CoA + Acetoacetyl-CoA (R00238, EC 2.3.1.16, 2.3.1.9). Catalysed by acetyl-CoA C-acetyltransferase: BWZ22_12615; acetyl-CoA acyltransferase: BWZ22_10950.
* Hexadecanoic acid => Palmitoyl-CoA. ATP + Hexadecanoic acid + CoA <=> AMP + Palmitoyl-CoA + Diphosphate (R01280, EC 6.2.1.3). Catalysed by long-chain-fatty-acid---CoA ligase: BWZ22_10965.
* Hexadecanoyl-[acp] => 3-Oxostearoyl-[acp]. Hexadecanoyl-[acp] + Malonyl-[acyl-carrier protein] <=> 3-Oxostearoyl-[acp] + Acyl-carrier protein + CO2 (R07762, EC 2.3.1.179). Catalysed by 3-oxoacyl-[acyl-carrier-protein] synthase II: BWZ22_06360.
* 3-Oxostearoyl-[acp] => (3R)-3-Hydroxyoctadecanoyl-[acyl-carrier protein]. 3-Oxostearoyl-[acp] + NADPH + H+ <=> (3R)-3-Hydroxyoctadecanoyl-[acyl-carrier protein] + NADP+ (R07763, EC 1.1.1.100). Catalysed by 3-oxoacyl-[acyl-carrier protein] reductase: BWZ22_12855, BWZ22_14575.
* (2E)-Octadecenoyl-[acp] => Octadecanoyl-[acyl-carrier protein]. (2E)-Octadecenoyl-[acp] + NADH + H+ <=> Octadecanoyl-[acyl-carrier protein] + NAD+ (R07765, EC 1.3.1.9). Catalysed by enoyl-[acyl-carrier protein] reductase I: BWZ22_00025; enoyl-[acyl-carrier protein] reductase II: BWZ22_00225.
* Links Octadecanoyl-[acyl-carrier protein] and Oleoyl-[acyl-carrier protein]. Octadecanoyl-[acyl-carrier protein] + 2 Reduced ferredoxin + Oxygen + 2 H+ <=> Oleoyl-[acyl-carrier protein] + 2 Oxidized ferredoxin + 2 H2O (R03370, EC 1.14.19.2). Catalysed by acyl-[acyl-carrier protein] desaturase: BWZ22_07480.

The pathway described above: Fatty acid metabolism - Seonamhaeicola sp. S2-3
KEGG pathway seon01212
Class: Pathway map

Modules complete in this genome:
* beta-Oxidation, acyl-CoA synthesis (M00086)
* Fatty acid biosynthesis, initiation (M00082)
* Fatty acid biosynthesis, elongation (M00083)
